A KEGG organism pathway
Organism: Corynebacterium glutamicum ATCC 21831 (Prokaryotes > Bacteria > Actinomycetota > Corynebacterium) (part 1 of 6)
The steps and any description are KEGG's general ones. This genome's genes are matched to them by orthology.

Reaction sequence 1:
(1) Acetyl-CoA + Oxaloacetate <=> Citrate. Citrate + CoA <=> Acetyl-CoA + H2O + Oxaloacetate (R00351, EC 2.3.3.1, 2.3.3.5). Catalysed by citrate synthase: AR0_04700; 2-methylcitrate synthase: AR0_03885, AR0_04070.
(2) Citrate <=> Isocitrate. Citrate <=> cis-Aconitate + H2O (R01325, EC 4.2.1.3). Catalysed by aconitate hydratase A / 2-methylisocitrate dehydratase: acnA (AR0_08240). Then: Isocitrate <=> cis-Aconitate + H2O (R01900, EC 4.2.1.3). Catalysed by aconitate hydratase A / 2-methylisocitrate dehydratase: acnA. Alternatively: Citrate <=> Isocitrate (R01324, EC 4.2.1.3). Catalysed by aconitate hydratase A / 2-methylisocitrate dehydratase: acnA.
(3) Isocitrate <=> 2-Oxoglutarate. Isocitrate + NADP+ <=> Oxalosuccinate + NADPH + H+ (R01899, EC 1.1.1.42). Catalysed by isocitrate dehydrogenase: AR0_03910. Then: Oxalosuccinate <=> 2-Oxoglutarate + CO2 (R00268, EC 1.1.1.42). Catalysed by isocitrate dehydrogenase: AR0_03910. Alternatively: Isocitrate + NADP+ <=> 2-Oxoglutarate + CO2 + NADPH + H+ (R00267, EC 1.1.1.42). Catalysed by isocitrate dehydrogenase: AR0_03910.
(4) 2-Oxoglutarate + Enzyme N6-(lipoyl)lysine => [Dihydrolipoyllysine-residue succinyltransferase] S-succinyldihydrolipoyllysine. 2-Oxoglutarate + Thiamin diphosphate <=> 3-Carboxy-1-hydroxypropyl-ThPP + CO2 (R00621, EC 1.2.4.2). Catalysed by multifunctional 2-oxoglutarate metabolism enzyme: kgd (AR0_06145). Then: 3-Carboxy-1-hydroxypropyl-ThPP + Enzyme N6-(lipoyl)lysine <=> [Dihydrolipoyllysine-residue succinyltransferase] S-succinyldihydrolipoyllysine + Thiamin diphosphate (R03316, EC 1.2.4.2). Catalysed by multifunctional 2-oxoglutarate metabolism enzyme: kgd. Alternatively: 2-Oxoglutarate + Enzyme N6-(lipoyl)lysine <=> [Dihydrolipoyllysine-residue succinyltransferase] S-succinyldihydrolipoyllysine + CO2 (R01700, EC 1.2.4.2). Catalysed by multifunctional 2-oxoglutarate metabolism enzyme: kgd.
(5) [Dihydrolipoyllysine-residue succinyltransferase] S-succinyldihydrolipoyllysine => Succinyl-CoA + Enzyme N6-(dihydrolipoyl)lysine. Succinyl-CoA + Enzyme N6-(dihydrolipoyl)lysine <=> CoA + [Dihydrolipoyllysine-residue succinyltransferase] S-succinyldihydrolipoyllysine (R02570, EC 2.3.1.61). Catalysed by multifunctional 2-oxoglutarate metabolism enzyme: kgd.
(6) Enzyme N6-(dihydrolipoyl)lysine <=> Enzyme N6-(lipoyl)lysine. Enzyme N6-(dihydrolipoyl)lysine + NAD+ <=> Enzyme N6-(lipoyl)lysine + NADH + H+ (R07618, EC 1.8.1.4). Catalysed by dihydrolipoyl dehydrogenase: AR0_02365.
(7) Succinyl-CoA <=> Succinate. ATP + Succinate + CoA <=> ADP + Orthophosphate + Succinyl-CoA (R00405, EC 6.2.1.5). Catalysed by succinyl-CoA synthetase alpha subunit: AR0_12325; succinyl-CoA synthetase beta subunit: AR0_12330. Alternatively: Succinyl-CoA + Acetate <=> Acetyl-CoA + Succinate (R10343, EC 2.8.3.18). Catalysed by succinyl-CoA:acetate CoA-transferase: AR0_03090, AR0_12360.
(8) Succinate <=> Fumarate. Quinone + Succinate <=> Hydroquinone + Fumarate (R02164, EC 1.3.5.1). Catalysed by succinate dehydrogenase flavoprotein subunit: sdhA (AR0_02390); succinate dehydrogenase iron-sulfur subunit: AR0_02395; succinate dehydrogenase cytochrome b subunit: AR0_02385.
(9) Fumarate <=> (S)-Malate. (S)-Malate <=> Fumarate + H2O (R01082, EC 4.2.1.2). Catalysed by fumarate hydratase, class II: aspA (AR0_05550).
(10) (S)-Malate <=> Oxaloacetate. (S)-Malate + NAD+ <=> Oxaloacetate + NADH + H+ (R00342, EC 1.1.1.37). Catalysed by malate dehydrogenase: AR0_11395. Alternatively: (S)-Malate + Quinone <=> Oxaloacetate + Hydroquinone (R00361, EC 1.1.5.4). Catalysed by malate dehydrogenase (quinone): AR0_09445.

Reaction sequence 2 (genes listed for only part of it):
(1) GTP <=> Formamidopyrimidine nucleoside triphosphate. GTP + H2O <=> Formamidopyrimidine nucleoside triphosphate (R00428, EC 3.5.4.16). Catalysed by GTP cyclohydrolase IA: AR0_13070.
(2) Formamidopyrimidine nucleoside triphosphate <=> 2,5-Diaminopyrimidine nucleoside triphosphate. Formamidopyrimidine nucleoside triphosphate + H2O <=> 2,5-Diaminopyrimidine nucleoside triphosphate + Formate (R05046, EC 3.5.4.16). Catalysed by GTP cyclohydrolase IA: AR0_13070.
(3) 2,5-Diaminopyrimidine nucleoside triphosphate <=> 2,5-Diamino-6-(5'-triphosphoryl-3',4'-trihydroxy-2'-oxopentyl)-amino-4-oxopyrimidine (R05048, EC 3.5.4.16). Catalysed by GTP cyclohydrolase IA: AR0_13070.
(4) 2,5-Diamino-6-(5'-triphosphoryl-3',4'-trihydroxy-2'-oxopentyl)-amino-4-oxopyrimidine <=> 7,8-Dihydroneopterin 3'-triphosphate. 7,8-Dihydroneopterin 3'-triphosphate + H2O <=> 2,5-Diamino-6-(5'-triphosphoryl-3',4'-trihydroxy-2'-oxopentyl)-amino-4-oxopyrimidine (R04639, EC 3.5.4.16). Catalysed by GTP cyclohydrolase IA: AR0_13070.
(5) 7,8-Dihydroneopterin 3'-triphosphate <=> Dihydroneopterin phosphate. Reaction R04638. No gene is listed for this step.
(6) Dihydroneopterin phosphate <=> 7,8-Dihydroneopterin. Reaction R04621. No gene is listed for this step.
Alternative to steps 5-6: 7,8-Dihydroneopterin 3'-triphosphate <=> 7,8-Dihydroneopterin. 7,8-Dihydroneopterin 3'-triphosphate + 3 H2O <=> 7,8-Dihydroneopterin + 3 Orthophosphate (R04620, EC 3.1.3.1). Catalysed by alkaline phosphatase: AR0_11775; alkaline phosphatase D: AR0_10815.
(7) 7,8-Dihydroneopterin <=> 6-(Hydroxymethyl)-7,8-dihydropterin. 7,8-Dihydroneopterin <=> Glycolaldehyde + 6-(Hydroxymethyl)-7,8-dihydropterin (R03504, EC 4.1.2.25). Catalysed by 7,8-dihydroneopterin aldolase/epimerase/oxygenase: AR0_13060.
(8) 6-(Hydroxymethyl)-7,8-dihydropterin <=> 6-Hydroxymethyl-7,8-dihydropterin diphosphate. ATP + 6-(Hydroxymethyl)-7,8-dihydropterin <=> AMP + 6-Hydroxymethyl-7,8-dihydropterin diphosphate (R03503, EC 2.7.6.3). Catalysed by 2-amino-4-hydroxy-6-hydroxymethyldihydropteridine diphosphokinase: AR0_13055.
(9) From the product of step 7: 6-(Hydroxymethyl)-7,8-dihydropterin <=> Dihydropteroate. 6-(Hydroxymethyl)-7,8-dihydropterin + 4-Aminobenzoate <=> Dihydropteroate + H2O (R03066, EC 2.5.1.15). Catalysed by dihydropteroate synthase: AR0_06055, AR0_13065.
(10) From the product of step 8: 6-Hydroxymethyl-7,8-dihydropterin diphosphate <=> Dihydropteroate. 6-Hydroxymethyl-7,8-dihydropterin diphosphate + 4-Aminobenzoate <=> Diphosphate + Dihydropteroate (R03067, EC 2.5.1.15). Catalysed by dihydropteroate synthase: AR0_06055, AR0_13065.
(11) Dihydropteroate <=> Dihydrofolate. ATP + Dihydropteroate + L-Glutamate <=> ADP + Orthophosphate + Dihydrofolate (R02237, EC 6.3.2.12, 6.3.2.17). Catalysed by dihydrofolate synthase / folylpolyglutamate synthase: AR0_11370.
(12) Dihydrofolate <=> Tetrahydrofolate. Tetrahydrofolate + NAD+ <=> Dihydrofolate + NADH + H+ (R00936, EC 1.5.1.3). Catalysed by dihydrofolate reductase: AR0_04775. Alternatively: Tetrahydrofolate + NADP+ <=> Dihydrofolate + NADPH + H+ (R00939, EC 1.5.1.3). Catalysed by dihydrofolate reductase: AR0_04775.

Reaction sequence 3:
(1) 5-Phospho-alpha-D-ribose 1-diphosphate + L-Glutamine <=> 5-Phosphoribosylamine. 5-Phosphoribosylamine + Diphosphate + L-Glutamate <=> L-Glutamine + 5-Phospho-alpha-D-ribose 1-diphosphate + H2O (R01072, EC 2.4.2.14). Catalysed by amidophosphoribosyltransferase: AR0_12435.
(2) 5-Phosphoribosylamine <=> 5'-Phosphoribosylglycinamide. ATP + 5-Phosphoribosylamine + Glycine <=> ADP + Orthophosphate + 5'-Phosphoribosylglycinamide (R04144, EC 6.3.4.13). Catalysed by phosphoribosylamine---glycine ligase: AR0_12520.
(3) 5'-Phosphoribosylglycinamide <=> 5'-Phosphoribosyl-N-formylglycinamide. 10-Formyltetrahydrofolate + 5'-Phosphoribosylglycinamide <=> Tetrahydrofolate + 5'-Phosphoribosyl-N-formylglycinamide (R04325, EC 2.1.2.2). Catalysed by phosphoribosylglycinamide formyltransferase 1: AR0_04865. Alternatively: Formate + ATP + 5'-Phosphoribosylglycinamide <=> ADP + Orthophosphate + 5'-Phosphoribosyl-N-formylglycinamide (R06974, EC 6.3.1.21). Catalysed by phosphoribosylglycinamide formyltransferase 2: AR0_13395.
(4) 5'-Phosphoribosyl-N-formylglycinamide <=> 2-(Formamido)-N1-(5'-phosphoribosyl)acetamidine. ATP + 5'-Phosphoribosyl-N-formylglycinamide + L-Glutamine + H2O <=> ADP + Orthophosphate + 2-(Formamido)-N1-(5'-phosphoribosyl)acetamidine + L-Glutamate (R04463, EC 6.3.5.3). Catalysed by phosphoribosylformylglycinamidine synthase subunit PurS: AR0_12465; phosphoribosylformylglycinamidine synthase subunit PurQ / glutaminase: AR0_12460; phosphoribosylformylglycinamidine synthase subunit PurL: AR0_12455.
(5) 2-(Formamido)-N1-(5'-phosphoribosyl)acetamidine <=> Aminoimidazole ribotide. ATP + 2-(Formamido)-N1-(5'-phosphoribosyl)acetamidine <=> ADP + Orthophosphate + Aminoimidazole ribotide (R04208, EC 6.3.3.1). Catalysed by phosphoribosylformylglycinamidine cyclo-ligase: AR0_12430.
(6) Aminoimidazole ribotide <=> 5-Carboxyamino-1-(5-phospho-D-ribosyl)imidazole. ATP + Aminoimidazole ribotide + HCO3- <=> ADP + Orthophosphate + 5-Carboxyamino-1-(5-phospho-D-ribosyl)imidazole (R07404, EC 6.3.4.18). Catalysed by 5-(carboxyamino)imidazole ribonucleotide synthase: AR0_04145.
(7) 5-Carboxyamino-1-(5-phospho-D-ribosyl)imidazole <=> 1-(5-Phospho-D-ribosyl)-5-amino-4-imidazolecarboxylate (R07405, EC 5.4.99.18). Catalysed by 5-(carboxyamino)imidazole ribonucleotide mutase: AR0_04160.
(8) 1-(5-Phospho-D-ribosyl)-5-amino-4-imidazolecarboxylate <=> 1-(5'-Phosphoribosyl)-5-amino-4-(N-succinocarboxamide)-imidazole. ATP + 1-(5-Phospho-D-ribosyl)-5-amino-4-imidazolecarboxylate + L-Aspartate <=> ADP + Orthophosphate + 1-(5'-Phosphoribosyl)-5-amino-4-(N-succinocarboxamide)-imidazole (R04591, EC 6.3.2.6). Catalysed by phosphoribosylaminoimidazole-succinocarboxamide synthase: AR0_12495.
(9) 1-(5'-Phosphoribosyl)-5-amino-4-(N-succinocarboxamide)-imidazole <=> 1-(5'-Phosphoribosyl)-5-amino-4-imidazolecarboxamide. 1-(5'-Phosphoribosyl)-5-amino-4-(N-succinocarboxamide)-imidazole <=> Fumarate + 1-(5'-Phosphoribosyl)-5-amino-4-imidazolecarboxamide (R04559, EC 4.3.2.2). Catalysed by adenylosuccinate lyase: AR0_12510.
(10) 1-(5'-Phosphoribosyl)-5-amino-4-imidazolecarboxamide <=> 1-(5'-Phosphoribosyl)-5-formamido-4-imidazolecarboxamide. 10-Formyltetrahydrofolate + 1-(5'-Phosphoribosyl)-5-amino-4-imidazolecarboxamide <=> Tetrahydrofolate + 1-(5'-Phosphoribosyl)-5-formamido-4-imidazolecarboxamide (R04560, EC 2.1.2.3). Catalysed by phosphoribosylaminoimidazolecarboxamide formyltransferase / IMP cyclohydrolase: purH (AR0_04870).
(11) 1-(5'-Phosphoribosyl)-5-formamido-4-imidazolecarboxamide <=> IMP. IMP + H2O <=> 1-(5'-Phosphoribosyl)-5-formamido-4-imidazolecarboxamide (R01127, EC 3.5.4.10). Catalysed by phosphoribosylaminoimidazolecarboxamide formyltransferase / IMP cyclohydrolase: purH.

Reaction sequence 4:
(1) beta-D-Glucose 6-phosphate <=> D-Glucono-1,5-lactone 6-phosphate. beta-D-Glucose 6-phosphate + NADP+ <=> D-Glucono-1,5-lactone 6-phosphate + NADPH + H+ (R02736, EC 1.1.1.363, 1.1.1.49). Catalysed by glucose-6-phosphate 1-dehydrogenase: AR0_08395. Alternatively: beta-D-Glucose 6-phosphate + NAD+ <=> D-Glucono-1,5-lactone 6-phosphate + NADH + H+ (R10907, EC 1.1.1.363). Catalysed by glucose-6-phosphate 1-dehydrogenase: AR0_08395.
(2) D-Glucono-1,5-lactone 6-phosphate <=> 6-Phospho-D-gluconate. D-Glucono-1,5-lactone 6-phosphate + H2O <=> 6-Phospho-D-gluconate (R02035, EC 3.1.1.31). Catalysed by 6-phosphogluconolactonase: AR0_08405.
(3) 6-Phospho-D-gluconate <=> D-Ribulose 5-phosphate. 6-Phospho-D-gluconate + NADP+ <=> D-Ribulose 5-phosphate + CO2 + NADPH + H+ (R01528, EC 1.1.1.44). Catalysed by 6-phosphogluconate dehydrogenase: AR0_07795. Alternatively: 6-Phospho-D-gluconate + NAD+ <=> D-Ribulose 5-phosphate + CO2 + NADH + H+ (R10221, EC 1.1.1.343). Catalysed by 6-phosphogluconate dehydrogenase: AR0_07795.
(4) D-Ribulose 5-phosphate <=> D-Xylulose 5-phosphate (R01529, EC 5.1.3.1). Catalysed by ribulose-phosphate 3-epimerase: AR0_08495.
(5) From the product of step 3: D-Ribulose 5-phosphate <=> D-Ribose 5-phosphate. D-Ribose 5-phosphate <=> D-Ribulose 5-phosphate (R01056, EC 5.3.1.6). Catalysed by ribose 5-phosphate isomerase B: AR0_11610.
(6) D-Ribose 5-phosphate + D-Xylulose 5-phosphate <=> Sedoheptulose 7-phosphate + D-Glyceraldehyde 3-phosphate. Sedoheptulose 7-phosphate + D-Glyceraldehyde 3-phosphate <=> D-Ribose 5-phosphate + D-Xylulose 5-phosphate (R01641, EC 2.2.1.1). Catalysed by transketolase: AR0_08385.
(7) Sedoheptulose 7-phosphate + D-Glyceraldehyde 3-phosphate <=> D-Erythrose 4-phosphate + D-Fructose 6-phosphate (R08575, EC 2.2.1.2). Catalysed by transaldolase: AR0_08390.
(8) D-Erythrose 4-phosphate + D-Xylulose 5-phosphate <=> D-Fructose 6-phosphate + D-Glyceraldehyde 3-phosphate. D-Fructose 6-phosphate + D-Glyceraldehyde 3-phosphate <=> D-Erythrose 4-phosphate + D-Xylulose 5-phosphate (R01067, EC 2.2.1.1). Catalysed by transketolase: AR0_08385.
(9) D-Fructose 6-phosphate <=> alpha-D-Glucose 6-phosphate. alpha-D-Glucose 6-phosphate <=> D-Fructose 6-phosphate (R13199, EC 5.3.1.9). Catalysed by glucose-6-phosphate isomerase: AR0_04820.
(10) alpha-D-Glucose 6-phosphate <=> beta-D-Glucose 6-phosphate (R02739, EC 5.1.3.15, 5.3.1.9). Catalysed by glucose-6-phosphate 1-epimerase: AR0_11145; glucose-6-phosphate isomerase: AR0_04820.

Reaction sequence 5:
(1) Pyruvate <=> (S)-2-Acetolactate. (S)-2-Acetolactate + CO2 <=> 2 Pyruvate (R00226, EC 2.2.1.6). Catalysed by acetolactate synthase I/II/III large subunit: AR0_06850; acetolactate synthase I/III small subunit: AR0_06855.
(2) (S)-2-Acetolactate <=> 3-Hydroxy-3-methyl-2-oxobutanoic acid (R05071, EC 1.1.1.86). Catalysed by ketol-acid reductoisomerase: AR0_06860.
(3) 3-Hydroxy-3-methyl-2-oxobutanoic acid => (R)-2,3-Dihydroxy-3-methylbutanoate. (R)-2,3-Dihydroxy-3-methylbutanoate + NADP+ <=> 3-Hydroxy-3-methyl-2-oxobutanoic acid + NADPH + H+ (R04440, EC 1.1.1.86). Catalysed by ketol-acid reductoisomerase: AR0_06860.
Alternative to steps 2-3: (S)-2-Acetolactate => (R)-2,3-Dihydroxy-3-methylbutanoate. (R)-2,3-Dihydroxy-3-methylbutanoate + NADP+ <=> (S)-2-Acetolactate + NADPH + H+ (R04439, EC 1.1.1.86). Catalysed by ketol-acid reductoisomerase: AR0_06860.
(4) (R)-2,3-Dihydroxy-3-methylbutanoate <=> 3-Methyl-2-oxobutanoic acid. (R)-2,3-Dihydroxy-3-methylbutanoate <=> 3-Methyl-2-oxobutanoic acid + H2O (R04441, EC 4.2.1.9). Catalysed by dihydroxy-acid dehydratase: AR0_06835.
(5) 3-Methyl-2-oxobutanoic acid <=> L-Valine. L-Valine + 2-Oxoglutarate <=> 3-Methyl-2-oxobutanoic acid + L-Glutamate (R01214, EC 2.6.1.42). Catalysed by branched-chain amino acid aminotransferase: AR0_10475.
(6) New starting compound: 2-Oxobutanoate <=> (S)-2-Aceto-2-hydroxybutanoate. Pyruvate + 2-Oxobutanoate <=> (S)-2-Aceto-2-hydroxybutanoate + CO2 (R08648, EC 2.2.1.6). Catalysed by acetolactate synthase I/II/III large subunit: AR0_06850; acetolactate synthase I/III small subunit: AR0_06855.
(7) (S)-2-Aceto-2-hydroxybutanoate <=> (R)-3-Hydroxy-3-methyl-2-oxopentanoate (R05069, EC 1.1.1.86). Catalysed by ketol-acid reductoisomerase: AR0_06860.
(8) (R)-3-Hydroxy-3-methyl-2-oxopentanoate => (R)-2,3-Dihydroxy-3-methylpentanoate. (R)-2,3-Dihydroxy-3-methylpentanoate + NADP+ <=> (R)-3-Hydroxy-3-methyl-2-oxopentanoate + NADPH + H+ (R05068, EC 1.1.1.86). Catalysed by ketol-acid reductoisomerase: AR0_06860.
(9) (R)-2,3-Dihydroxy-3-methylpentanoate <=> (S)-3-Methyl-2-oxopentanoic acid. (R)-2,3-Dihydroxy-3-methylpentanoate <=> (S)-3-Methyl-2-oxopentanoic acid + H2O (R05070, EC 4.2.1.9). Catalysed by dihydroxy-acid dehydratase: AR0_06835.
(10) (S)-3-Methyl-2-oxopentanoic acid <=> L-Isoleucine. L-Isoleucine + 2-Oxoglutarate <=> (S)-3-Methyl-2-oxopentanoic acid + L-Glutamate (R02199, EC 2.6.1.42). Catalysed by branched-chain amino acid aminotransferase: AR0_10475.

Reaction sequence 6:
(1) 5-Phospho-alpha-D-ribose 1-diphosphate <=> 1-(5-Phospho-D-ribosyl)-ATP. 1-(5-Phospho-D-ribosyl)-ATP + Diphosphate <=> ATP + 5-Phospho-alpha-D-ribose 1-diphosphate (R01071, EC 2.4.2.17). Catalysed by ATP phosphoribosyltransferase: AR0_08060.
(2) 1-(5-Phospho-D-ribosyl)-ATP <=> Phosphoribosyl-AMP. 1-(5-Phospho-D-ribosyl)-ATP + H2O <=> Phosphoribosyl-AMP + Diphosphate (R04035, EC 3.6.1.31). Catalysed by phosphoribosyl-ATP pyrophosphohydrolase: hisE (AR0_08065).
(3) Phosphoribosyl-AMP <=> 5-(5-Phospho-D-ribosylaminoformimino)-1-(5-phosphoribosyl)-imidazole-4-carboxamide. Phosphoribosyl-AMP + H2O <=> 5-(5-Phospho-D-ribosylaminoformimino)-1-(5-phosphoribosyl)-imidazole-4-carboxamide (R04037, EC 3.5.4.19). Catalysed by phosphoribosyl-AMP cyclohydrolase: AR0_09875.
(4) 5-(5-Phospho-D-ribosylaminoformimino)-1-(5-phosphoribosyl)-imidazole-4-carboxamide <=> N-(5'-Phospho-D-1'-ribulosylformimino)-5-amino-1-(5''-phospho-D-ribosyl)-4-imidazolecarboxamide (R04640, EC 5.3.1.16). Catalysed by phosphoribosyl isomerase A: AR0_09890.
(5) N-(5'-Phospho-D-1'-ribulosylformimino)-5-amino-1-(5''-phospho-D-ribosyl)-4-imidazolecarboxamide <=> D-erythro-1-(Imidazol-4-yl)glycerol 3-phosphate. N-(5'-Phospho-D-1'-ribulosylformimino)-5-amino-1-(5''-phospho-D-ribosyl)-4-imidazolecarboxamide + L-Glutamine <=> D-erythro-1-(Imidazol-4-yl)glycerol 3-phosphate + 1-(5'-Phosphoribosyl)-5-amino-4-imidazolecarboxamide + L-Glutamate (R04558, EC 4.3.2.10). Catalysed by imidazole glycerol-phosphate synthase subunit HisF: AR0_09880; imidazole glycerol-phosphate synthase subunit HisH: AR0_09955.
(6) D-erythro-1-(Imidazol-4-yl)glycerol 3-phosphate <=> 3-(Imidazol-4-yl)-2-oxopropyl phosphate. D-erythro-1-(Imidazol-4-yl)glycerol 3-phosphate <=> 3-(Imidazol-4-yl)-2-oxopropyl phosphate + H2O (R03457, EC 4.2.1.19). Catalysed by imidazoleglycerol-phosphate dehydratase: AR0_09970.
(7) 3-(Imidazol-4-yl)-2-oxopropyl phosphate <=> L-Histidinol phosphate. L-Histidinol phosphate + 2-Oxoglutarate <=> 3-(Imidazol-4-yl)-2-oxopropyl phosphate + L-Glutamate (R03243, EC 2.6.1.9). Catalysed by histidinol-phosphate aminotransferase: AR0_01390.
(8) L-Histidinol phosphate <=> L-Histidinol. L-Histidinol phosphate + H2O <=> L-Histidinol + Orthophosphate (R03013, EC 3.1.3.15). Catalysed by histidinol-phosphatase: AR0_04535.
(9) L-Histidinol <=> L-Histidinal. L-Histidinol + NAD+ <=> L-Histidinal + NADH + H+ (R03012, EC 1.1.1.23). Catalysed by histidinol dehydrogenase: AR0_09980.
(10) L-Histidinal <=> L-Histidine. L-Histidinal + H2O + NAD+ <=> L-Histidine + NADH + H+ (R01163, EC 1.1.1.23). Catalysed by histidinol dehydrogenase: AR0_09980.

Reaction sequence 7 (genes listed for only part of it):
(1) alpha-D-Glucose <=> alpha-D-Glucose 6-phosphate. ATP + alpha-D-Glucose <=> ADP + alpha-D-Glucose 6-phosphate (R01786, EC 2.7.1.2). Catalysed by glucokinase: AR0_10385, AR0_12845. Alternatively: Polyphosphate + alpha-D-Glucose <=> Polyphosphate + alpha-D-Glucose 6-phosphate (R02189, EC 2.7.1.63). Catalysed by polyphosphate glucokinase: AR0_08990.
(2) alpha-D-Glucose 6-phosphate <=> D-Fructose 6-phosphate. Reaction R13199 (AR0_04820), as in step 9 of reaction sequence 4.
(3) D-Fructose 6-phosphate <=> D-Fructose 1,6-bisphosphate. ATP + D-Fructose 6-phosphate <=> ADP + D-Fructose 1,6-bisphosphate (R00756, EC 2.7.1.11). Catalysed by ATP-dependent phosphofructokinase / diphosphate-dependent phosphofructokinase: AR0_06750.
(4) D-Fructose 1,6-bisphosphate <=> Glycerone phosphate + D-Glyceraldehyde 3-phosphate (R01068, EC 4.1.2.13). Catalysed by fructose-bisphosphate aldolase, class II: AR0_13420.
(5) Glycerone phosphate <=> D-Glyceraldehyde 3-phosphate. D-Glyceraldehyde 3-phosphate <=> Glycerone phosphate (R01015, EC 5.3.1.1). Catalysed by triosephosphate isomerase (TIM): AR0_08435.
(6) D-Glyceraldehyde 3-phosphate <=> 3-Phospho-D-glyceroyl phosphate. Reaction R01061 or R01063. No gene is listed for this step.
(7) 3-Phospho-D-glyceroyl phosphate <=> 3-Phospho-D-glycerate. ATP + 3-Phospho-D-glycerate <=> ADP + 3-Phospho-D-glyceroyl phosphate (R01512, EC 2.7.2.3). Catalysed by phosphoglycerate kinase: pgk (AR0_08440).
(8) 3-Phospho-D-glycerate <=> 2-Phospho-D-glycerate. 2-Phospho-D-glycerate <=> 3-Phospho-D-glycerate (R01518, EC 5.4.2.11). Catalysed by 2,3-bisphosphoglycerate-dependent phosphoglycerate mutase: gpmA (AR0_02560).
(9) 2-Phospho-D-glycerate <=> Phosphoenolpyruvate. 2-Phospho-D-glycerate <=> Phosphoenolpyruvate + H2O (R00658, EC 4.2.1.11). Catalysed by enolase 1/2/3: eno (AR0_05400).
(10) Phosphoenolpyruvate <=> Pyruvate. ATP + Pyruvate <=> ADP + Phosphoenolpyruvate (R00200, EC 2.7.1.40). Catalysed by pyruvate kinase: AR0_09855, AR0_14135.

Reaction sequence 8 (genes listed for only part of it):
(1) L-Aspartate <=> 4-Phospho-L-aspartate. ATP + L-Aspartate <=> ADP + 4-Phospho-L-aspartate (R00480, EC 2.7.2.4). Catalysed by aspartate kinase: AR0_01550.
(2) 4-Phospho-L-aspartate <=> L-Aspartate 4-semialdehyde. L-Aspartate 4-semialdehyde + Orthophosphate + NADP+ <=> 4-Phospho-L-aspartate + NADPH + H+ (R02291, EC 1.2.1.11). Catalysed by aspartate-semialdehyde dehydrogenase: AR0_01555.
(3) L-Aspartate 4-semialdehyde <=> L-Homoserine. L-Homoserine + NAD+ <=> L-Aspartate 4-semialdehyde + NADH + H+ (R01773, EC 1.1.1.3). Catalysed by homoserine dehydrogenase: AR0_06425. Alternatively: L-Homoserine + NADP+ <=> L-Aspartate 4-semialdehyde + NADPH + H+ (R01775, EC 1.1.1.3). Catalysed by homoserine dehydrogenase: AR0_06425.
(4) L-Homoserine <=> O-Succinyl-L-homoserine. Succinyl-CoA + L-Homoserine <=> CoA + O-Succinyl-L-homoserine (R01777, EC 2.3.1.46). Catalysed by homoserine O-acetyltransferase/O-succinyltransferase: AR0_03855.
(5) O-Succinyl-L-homoserine <=> L-Cystathionine. O-Succinyl-L-homoserine + L-Cysteine <=> L-Cystathionine + Succinate (R03260, EC 2.5.1.48). Catalysed by cystathionine gamma-synthase: AR0_11720.
(6) From the product of step 3: L-Homoserine <=> O-Phospho-L-homoserine. ATP + L-Homoserine <=> ADP + O-Phospho-L-homoserine (R01771, EC 2.7.1.39). Catalysed by homoserine kinase: AR0_06430.
(7) O-Phospho-L-homoserine <=> L-Cystathionine. Reaction R13363. No gene is listed for this step.
(8) L-Cystathionine <=> L-Homocysteine. L-Cystathionine + H2O <=> L-Homocysteine + Ammonia + Pyruvate (R01286, EC 4.4.1.13). Catalysed by cysteine-S-conjugate beta-lyase: AR0_11045.
(9) L-Homocysteine <=> L-Methionine. 5-Methyltetrahydrofolate + L-Homocysteine <=> Tetrahydrofolate + L-Methionine (R00946, EC 2.1.1.13). Catalysed by 5-methyltetrahydrofolate--homocysteine methyltransferase: AR0_08075.

Reaction sequence 9:
(1) D-Glyceraldehyde 3-phosphate + Pyruvate <=> 1-Deoxy-D-xylulose 5-phosphate. Pyruvate + D-Glyceraldehyde 3-phosphate <=> 1-Deoxy-D-xylulose 5-phosphate + CO2 (R05636, EC 2.2.1.7). Catalysed by 1-deoxy-D-xylulose-5-phosphate synthase: AR0_08950.
(2) 1-Deoxy-D-xylulose 5-phosphate <=> 2-C-Methyl-D-erythritol 4-phosphate. 2-C-Methyl-D-erythritol 4-phosphate + NADP+ <=> 1-Deoxy-D-xylulose 5-phosphate + NADPH + H+ (R05688, EC 1.1.1.267). Catalysed by 1-deoxy-D-xylulose-5-phosphate reductoisomerase: AR0_09515.
(3) 2-C-Methyl-D-erythritol 4-phosphate <=> 4-(Cytidine 5'-diphospho)-2-C-methyl-D-erythritol. 2-C-Methyl-D-erythritol 4-phosphate + CTP <=> 4-(Cytidine 5'-diphospho)-2-C-methyl-D-erythritol + Diphosphate (R05633, EC 2.7.7.60). Catalysed by 2-C-methyl-D-erythritol 4-phosphate cytidylyltransferase: AR0_12905.
(4) 4-(Cytidine 5'-diphospho)-2-C-methyl-D-erythritol <=> 2-Phospho-4-(cytidine 5'-diphospho)-2-C-methyl-D-erythritol. 4-(Cytidine 5'-diphospho)-2-C-methyl-D-erythritol + ATP <=> 2-Phospho-4-(cytidine 5'-diphospho)-2-C-methyl-D-erythritol + ADP (R05634, EC 2.7.1.148). Catalysed by 4-diphosphocytidyl-2-C-methyl-D-erythritol kinase: AR0_05110.
(5) 2-Phospho-4-(cytidine 5'-diphospho)-2-C-methyl-D-erythritol <=> 2-C-Methyl-D-erythritol 2,4-cyclodiphosphate. 2-Phospho-4-(cytidine 5'-diphospho)-2-C-methyl-D-erythritol <=> 2-C-Methyl-D-erythritol 2,4-cyclodiphosphate + CMP (R05637, EC 4.6.1.12). Catalysed by 2-C-methyl-D-erythritol 2,4-cyclodiphosphate synthase: AR0_12900.
(6) 2-C-Methyl-D-erythritol 2,4-cyclodiphosphate <=> 1-Hydroxy-2-methyl-2-butenyl 4-diphosphate. 2-C-Methyl-D-erythritol 2,4-cyclodiphosphate + 2 Reduced ferredoxin <=> 1-Hydroxy-2-methyl-2-butenyl 4-diphosphate + H2O + 2 Oxidized ferredoxin (R08689, EC 1.17.7.1). Catalysed by (E)-4-hydroxy-3-methylbut-2-enyl-diphosphate synthase: AR0_09505. Alternatively: 1-Hydroxy-2-methyl-2-butenyl 4-diphosphate + H2O + Oxidized flavodoxin <=> 2-C-Methyl-D-erythritol 2,4-cyclodiphosphate + Reduced flavodoxin (R10859, EC 1.17.7.3). Catalysed by (E)-4-hydroxy-3-methylbut-2-enyl-diphosphate synthase: AR0_09505.
(7) 1-Hydroxy-2-methyl-2-butenyl 4-diphosphate <=> Isopentenyl diphosphate. 1-Hydroxy-2-methyl-2-butenyl 4-diphosphate + 2 Reduced ferredoxin + 2 H+ <=> Isopentenyl diphosphate + 2 Oxidized ferredoxin + H2O (R05884, EC 1.17.7.4). Catalysed by 4-hydroxy-3-methylbut-2-en-1-yl diphosphate reductase: AR0_05630.
(8) Isopentenyl diphosphate <=> Dimethylallyl diphosphate (R01123, EC 5.3.3.2). Catalysed by isopentenyl-diphosphate Delta-isomerase: AR0_11025.

Reaction sequence 10:
(1) L-Glutamyl-tRNA(Glu) <=> (S)-4-Amino-5-oxopentanoate. L-Glutamyl-tRNA(Glu) + NADPH + H+ <=> (S)-4-Amino-5-oxopentanoate + tRNA(Glu) + NADP+ (R04109, EC 1.2.1.70). Catalysed by glutamyl-tRNA reductase: AR0_02635.
(2) (S)-4-Amino-5-oxopentanoate <=> 5-Aminolevulinate. 5-Aminolevulinate <=> (S)-4-Amino-5-oxopentanoate (R02272, EC 5.4.3.8). Catalysed by glutamate-1-semialdehyde 2,1-aminomutase: AR0_02735.
(3) 5-Aminolevulinate <=> Porphobilinogen. 2 5-Aminolevulinate <=> Porphobilinogen + 2 H2O (R00036, EC 4.2.1.24). Catalysed by porphobilinogen synthase: AR0_02705.
(4) Porphobilinogen <=> Hydroxymethylbilane. 4 Porphobilinogen + H2O <=> Hydroxymethylbilane + 4 Ammonia (R00084, EC 2.5.1.61). Catalysed by hydroxymethylbilane synthase: AR0_02640.
(5) Hydroxymethylbilane <=> Uroporphyrinogen III. Hydroxymethylbilane <=> Uroporphyrinogen III + H2O (R03165, EC 4.2.1.75). Catalysed by uroporphyrinogen III methyltransferase / synthase: AR0_02695.
(6) Uroporphyrinogen III <=> Coproporphyrinogen III. Uroporphyrinogen III <=> Coproporphyrinogen III + 4 CO2 (R03197, EC 4.1.1.37). Catalysed by uroporphyrinogen decarboxylase: AR0_02725.
(7) Coproporphyrinogen III <=> Coproporphyrin III. Coproporphyrinogen III + 3 Oxygen <=> Coproporphyrin III + 3 Hydrogen peroxide (R04178, EC 1.3.3.15). Catalysed by protoporphyrinogen/coproporphyrinogen III oxidase: AR0_02730.
(8) Coproporphyrin III <=> Fe-coproporphyrin III. Fe-coproporphyrin III + 2 H+ <=> Coproporphyrin III + Fe2+ (R11329, EC 4.99.1.9). Catalysed by protoporphyrin/coproporphyrin ferrochelatase: AR0_08225.
(9) Fe-coproporphyrin III <=> Heme. Fe-coproporphyrin III + 2 Hydrogen peroxide <=> Heme + 2 CO2 + 4 H2O (R11522, EC 1.3.98.5). Catalysed by hydrogen peroxide-dependent heme synthase: AR0_08935.

Reaction sequence 11:
(1) ADP <=> dADP. dADP + Thioredoxin disulfide + H2O <=> Thioredoxin + ADP (R02017, EC 1.17.4.1). Catalysed by ribonucleoside-diphosphate reductase alpha chain: AR0_12150; ribonucleoside-diphosphate reductase beta chain: AR0_12125.
(2) dADP <=> dATP. ATP + dADP <=> ADP + dATP (R01137, EC 2.7.4.6). Catalysed by nucleoside-diphosphate kinase: AR0_11345.
(3) New starting compound: GDP <=> dGDP. dGDP + Thioredoxin disulfide + H2O <=> GDP + Thioredoxin (R02019, EC 1.17.4.1). Catalysed by ribonucleoside-diphosphate reductase alpha chain: AR0_12150; ribonucleoside-diphosphate reductase beta chain: AR0_12125.
(4) dGDP <=> dGTP. ATP + dGDP <=> ADP + dGTP (R01857, EC 2.7.4.6). Catalysed by nucleoside-diphosphate kinase: AR0_11345.
(5) New starting compound: CDP <=> dCDP. dCDP + Thioredoxin disulfide + H2O <=> Thioredoxin + CDP (R02024, EC 1.17.4.1). Catalysed by ribonucleoside-diphosphate reductase alpha chain: AR0_12150; ribonucleoside-diphosphate reductase beta chain: AR0_12125.
(6) dCDP <=> dCTP. ATP + dCDP <=> ADP + dCTP (R02326, EC 2.7.4.6). Catalysed by nucleoside-diphosphate kinase: AR0_11345.
(7) New starting compound: UDP <=> dUDP. dUDP + Thioredoxin disulfide + H2O <=> Thioredoxin + UDP (R02018, EC 1.17.4.1). Catalysed by ribonucleoside-diphosphate reductase alpha chain: AR0_12150; ribonucleoside-diphosphate reductase beta chain: AR0_12125.
(8) dUDP <=> dUTP. ATP + dUDP <=> ADP + dUTP (R02331, EC 2.7.4.6). Catalysed by nucleoside-diphosphate kinase: AR0_11345.

Reaction sequence 12:
(1) Oxaloacetate <=> Phosphoenolpyruvate. GTP + Oxaloacetate <=> GDP + Phosphoenolpyruvate + CO2 (R00431, EC 4.1.1.32). Catalysed by phosphoenolpyruvate carboxykinase (GTP): AR0_13900. Alternatively: ITP + Oxaloacetate <=> IDP + Phosphoenolpyruvate + CO2 (R00726, EC 4.1.1.32). Catalysed by phosphoenolpyruvate carboxykinase (GTP): AR0_13900.
(2) Phosphoenolpyruvate <=> 2-Phospho-D-glycerate. Reaction R00658 (eno), as in step 9 of reaction sequence 7.
(3) 2-Phospho-D-glycerate <=> 3-Phospho-D-glycerate. Reaction R01518 (gpmA), as in step 8 of reaction sequence 7.
(4) 3-Phospho-D-glycerate <=> 3-Phospho-D-glyceroyl phosphate. Reaction R01512 (pgk), as in step 7 of reaction sequence 7.

The pathway described above: Metabolic pathways - Corynebacterium glutamicum ATCC 21831
KEGG pathway cgj01100
Class: Pathway map
